One subsystem of SRR9206319.asm1 (Gibbons-Lab/2021_microbiome_course_data), a genome-scale metabolic model of an organism or community that the file does not name: 14 reactions and 11 genes.
The model file names no subsystems; reactions are grouped by the subsystem or pathway that their identifiers have in BiGG, VMH, KEGG or MetaCyc, so a group may be only a fragment of its pathway.

reaction | equation | compartment | EC | gene rule | PMID
Agmatine deaminase | Agmatine + H2O => N-Carbamoylputrescine + Ammonium | cytosol | 3.5.3.12 | k141_51_21 | -
N-carbamoylputrescine amidohydrolase | N-Carbamoylputrescine + 2 H2O + H+ => Bicarbonate + Ammonium + Putrescine | cytosol | - | k141_51_22 | -
Allantoinase | Allantoin + H2O => Allantoate + H+ | cytosol | 3.5.2.5 | k141_370_45 or k141_416_3 | -
Glycine cleavage system, cytosol | CO2 + 5,10-Methylenetetrahydrofolate + NADH + Ammonium => Glycine + NAD+ + 5,6,7,8-Tetrahydrofolate | cytosol | 1.4.4.2, 1.8.1.4, 2.1.2.10 | k141_19_24 | -
NADH:flavorubredoxin oxidoreductase | H+ + NADH + 2 Nitric oxide => H2O + Nitrous oxide + NAD+ | cytosol | 1.7.1.14 | k141_152_27 and k141_532_8 | -
Nitrous oxide reductase (nadh) | H+ + Nitrous oxide + NADH => H2O + Nitrogen + NAD+ | cytosol | 1.7.99.6 | k141_353_68 | -
Nitrite Reductase (NADPH) | 5 H+ + 3 NADPH + Nitrite => 2 H2O + 3 NADP+ + Ammonium | cytosol | 1.7.1.4 | k141_532_8 | -
Nitrite Reductase (Ubiquinole-8, periplasm) | 2 H+ [periplasm] + Nitrite [periplasm] + 3 Ubiquinol-8 [cytosol] => 2 H2O [periplasm] + Ammonium [periplasm] + 3 Ubiquinone-8 [cytosol] | several | - | k141_19_27 | -
Nitrite Reductase (Menaquinole-8, periplasm) | 2 H+ [periplasm] + 3 Menaquinol 8 [cytosol] + Nitrite [periplasm] => 2 H2O [periplasm] + 3 Menaquinone 8 [cytosol] + Ammonium [periplasm] | several | - | k141_19_27 | -
Nitrite reductase (NADH) | 4 H+ + 3 NADH + Nitrite => H2O + 3 NAD+ + Ammonium hydroxide | cytosol | - | k141_532_8 | -
Nitrite reductase (NADPH) | 4 H+ + 3 NADPH + Nitrite => H2O + 3 NADP+ + Ammonium hydroxide | cytosol | 1.7.1.4 | k141_532_8 | -
Ureidoglycolate hydrolase | H2O + 2 H+ + (-)-Ureidoglycolate => CO2 + Glyoxylate + 2 Ammonium | cytosol | 3.5.1.116, 3.5.3.19 | - | -
Glutamate dehydrogenase (NAD) | L-Glutamate + H2O + NAD+ <=> 2-Oxoglutarate + 2 H+ + NADH + Ammonia | cytosol | 1.4.1.2, 1.4.1.3, 1.4.1.4 | k141_404_21 | -
L-glutamate ferredoxin oxidoreductase | 2-Oxoglutarate + 2 Reduced ferredoxin + L-Glutamine + 2 H+ => 2 Oxidized ferredoxin + 2 L-Glutamate | cytosol | 1.4.7.1 | k141_503_10 | -

Subsystem: Nitrogen metabolism